One subsystem of Sphingomonas_melonis_Fr1_SEED_model (roschlec/phdproject), a genome-scale metabolic model of Sphingomonas melonis FR1: 12 reactions and 16 genes.
The model file names no subsystems; reactions are grouped by the subsystem or pathway that their identifiers have in BiGG, VMH, KEGG or MetaCyc, so a group may be only a fragment of its pathway.

reaction | equation | compartment | EC | gene rule | PMID
D gluconate hydro lyase 2 dehydro 3 deoxy D gluconate forming | GLCN => H2O + 2-keto-3-deoxygluconate | cytosol_0 | 4.2.1.140, 4.2.1.39 | fig|6666666.260993.peg.2922 | -
ATP:2-dehydro-3-deoxy-D-gluconate 6-phosphotransferase | ATP + 2-keto-3-deoxygluconate <=> ADP + H+ + 2-Keto-3-deoxy-6-phosphogluconate | cytosol_0 | 2.7.1.178, 2.7.1.45 | fig|6666666.260993.peg.1783 or fig|6666666.260993.peg.91 | -
2 dehydro 3 deoxy D gluconate 6 phosphate D glyceraldehyde 3 phosphate lyase | 2-Keto-3-deoxy-6-phosphogluconate <=> Pyruvate + Glyceraldehyde3-phosphate | cytosol_0 | 4.1.2.-, 4.1.2.14 | fig|6666666.260993.peg.3178 and fig|6666666.260993.peg.3178 | -
sedoheptulose 7 phosphate D glyceraldehyde 3 phosphate glyceronetransferase | Glyceraldehyde3-phosphate + Sedoheptulose7-phosphate <=> D-fructose-6-phosphate + D-Erythrose4-phosphate | cytosol_0 | 2.2.1.2 | fig|6666666.260993.peg.3517 | -
Sedoheptulose 7 phosphate D glyceraldehyde 3 phosphate glycolaldehyde transferase | Glyceraldehyde3-phosphate + Sedoheptulose7-phosphate <=> ribose-5-phosphate + D-Xylulose5-phosphate | cytosol_0 | 2.2.1.1 | fig|6666666.260993.peg.3518 | -
D ribose 5 phosphate aldose ketose isomerase | ribose-5-phosphate <=> D-Ribulose5-phosphate | cytosol_0 | 5.3.1.6 | fig|6666666.260993.peg.3519 or fig|6666666.260993.peg.3048 | -
D-Ribulose-5-phosphate 3-epimerase | D-Ribulose5-phosphate <=> D-Xylulose5-phosphate | cytosol_0 | 5.1.3.1 | fig|6666666.260993.peg.935 or fig|6666666.260993.peg.1149 | -
ATP D ribose 5 phosphate diphosphotransferase | ATP + ribose-5-phosphate <=> AMP + H+ + PRPP | cytosol_0 | 2.7.6.1 | fig|6666666.260993.peg.981 | -
beta-D-Glucose-6-phosphate:NADP+ 1-oxoreductase | NADP + beta-D-Glucose 6-phosphate <=> NADPH + H+ + 6-phospho-D-glucono-1-5-lactone | cytosol_0 | 1.1.1.49 | fig|6666666.260993.peg.3174 | -
6-Phospho-D-glucono-1,5-lactone lactonohydrolase | H2O + 6-phospho-D-glucono-1-5-lactone => H+ + 6-Phospho-D-gluconate | cytosol_0 | 3.1.1.31 | fig|6666666.260993.peg.3175 or fig|6666666.260993.peg.3159 | -
6 Phospho D gluconate hydro lyase2 dehydro 3 deoxy 6 phospho D gluconate forming | 6-Phospho-D-gluconate => H2O + 2-Keto-3-deoxy-6-phosphogluconate | cytosol_0 | 4.2.1.12 | fig|6666666.260993.peg.3176 | -
6-Phospho-D-gluconate:NADP+ 2-oxidoreductase (decarboxylating) | NADP + 6-Phospho-D-gluconate => NADPH + CO2 + D-Ribulose5-phosphate | cytosol_0 | 1.1.1.351, 1.1.1.44 | fig|6666666.260993.peg.843 | -

Subsystem: Pentose phosphate pathway